Citrate cycle (TCA cycle) in Citrus sinensis
Subsystem of Citrus_sinensis_SEED_model (dengxiao01/model_contorl), a genome-scale metabolic model of Citrus sinensis. It holds 16 reactions and 19 genes.
The model file names no subsystems; reactions are grouped by the subsystem or pathway that their identifiers have in BiGG, VMH, KEGG or MetaCyc, so a group may be only a fragment of its pathway.

1. (S)-malate:NAD+ oxidoreductase, EC 1.1.1.299, 1.1.1.37
   NAD + L-Malate <=> NADH + Oxaloacetate + H+  (cytosol_0)
   Genes: orange1.1g018314m or orange1.1g020022m or orange1.1g018265m or orange1.1g016424m or orange1.1g022546m or orange1.1g017740m or orange1.1g015131m

2. acetyl CoA oxaloacetate C acetyltransferase pro S carboxymethyl forming ADP phosphorylating, EC 2.3.3.8
   ATP + CoA + Citrate <=> ADP + Phosphate + Acetyl-CoA + Oxaloacetate  (cytosol_0)
   Genes: (orange1.1g014514m or orange1.1g014493m) or orange1.1g007327m

3. (S)-malate:NAD+ oxidoreductase, EC 1.1.1.299, 1.1.1.37
   NAD + L-Malate <=> NADH + Oxaloacetate + H+  (stroma_0)
   Genes: orange1.1g018314m or orange1.1g020022m or orange1.1g018265m or orange1.1g016424m or orange1.1g022546m or orange1.1g017740m or orange1.1g015131m

4. (S)-malate:NAD+ oxidoreductase, EC 1.1.1.299, 1.1.1.37
   NAD + L-Malate <=> NADH + Oxaloacetate + H+  (mitochondria_0)
   Genes: orange1.1g018314m or orange1.1g020022m or orange1.1g018265m or orange1.1g016424m or orange1.1g022546m or orange1.1g017740m or orange1.1g015131m

5. citrate condensing enzyme m0, EC 2.3.3.1, 2.3.3.16, 2.3.3.3
   H2O + Acetyl-CoA + Oxaloacetate => CoA + H+ + Citrate  (mitochondria_0)
   Genes: orange1.1g012107m or orange1.1g010304m

6. citrate hydro lyase cis aconitate forming m0, EC 4.2.1.3, 4.2.1.4
   Citrate <=> H2O + cis-Aconitate  (mitochondria_0)
   Genes: orange1.1g002610m or orange1.1g001917m or orange1.1g001863m

7. isocitrate hydro lyase cis aconitate forming m0, EC 4.2.1.3
   D-threo-Isocitric acid <=> H2O + cis-Aconitate  (mitochondria_0)
   Genes: orange1.1g002610m or orange1.1g001917m or orange1.1g001863m

8. (S)-malate:NAD+ oxidoreductase, EC 1.1.1.299, 1.1.1.37
   NAD + L-Malate <=> NADH + Oxaloacetate + H+  (peroxisome_0)
   Genes: orange1.1g018314m or orange1.1g020022m or orange1.1g018265m or orange1.1g016424m or orange1.1g022546m or orange1.1g017740m or orange1.1g015131m

9. citrate condensing enzyme x0, EC 2.3.3.1, 2.3.3.16, 2.3.3.3
   H2O + Acetyl-CoA + Oxaloacetate => CoA + H+ + Citrate  (peroxisome_0)
   Genes: orange1.1g012107m or orange1.1g010304m

10. Succinate:CoA ligase (ADP-forming), EC 6.2.1.5
   ATP + CoA + Succinate <=> ADP + Phosphate + Succinyl-CoA  (mitochondria_0)
   Genes: orange1.1g019500m or orange1.1g014588m

11. S malate hydro lyase fumarate forming m0, EC 4.2.1.2
   L-Malate <=> H2O + Fumarate  (mitochondria_0)
   Genes: orange1.1g010908m

12. citrate hydro lyase cis aconitate forming, EC 4.2.1.3, 4.2.1.4
   Citrate <=> H2O + cis-Aconitate  (cytosol_0)
   Genes: orange1.1g002610m or orange1.1g001917m or orange1.1g001863m

13. isocitrate hydro lyase cis aconitate forming, EC 4.2.1.3
   D-threo-Isocitric acid <=> H2O + cis-Aconitate  (cytosol_0)
   Genes: orange1.1g002610m or orange1.1g001917m or orange1.1g001863m

14. citrate hydro lyase cis aconitate forming d0, EC 4.2.1.3, 4.2.1.4
   Citrate <=> H2O + cis-Aconitate  (stroma_0)
   Genes: orange1.1g002610m or orange1.1g001917m or orange1.1g001863m

15. isocitrate hydro lyase cis aconitate forming d0, EC 4.2.1.3
   D-threo-Isocitric acid <=> H2O + cis-Aconitate  (stroma_0)
   Genes: orange1.1g002610m or orange1.1g001917m or orange1.1g001863m

16. Isocitrate NAD plus oxidoreductase decarboxylating m0, EC 1.1.1.286, 1.1.1.41
   NAD + D-threo-Isocitric acid => NADH + CO2 + 2-Oxoglutarate  (mitochondria_0)
   Genes: orange1.1g017413m